P3_C9 (Mvgnu/glyclact): Cofactor and Prosthetic Group Biosynthesis
Organism: an organism or community that the file does not name
115 reactions and 91 genes.
The model file names no subsystems; reactions are grouped by the subsystem or pathway that their identifiers have in BiGG, VMH, KEGG or MetaCyc, so a group may be only a fragment of its pathway.

reaction | equation | compartment | EC | gene rule | PMID
4-amino-4-deoxychorismate synthase | Chorismate + L-Glutamine → 4-amino-4-deoxychorismate + L-Glutamate | cytosol | 2.6.1.85 | ANFKBPLA_00237 | -
4-aminobenzoate synthase | 4-amino-4-deoxychorismate → 4-Aminobenzoate + H+ + Pyruvate | cytosol | 4.1.3.38 | - | -
Dihydropteroate synthase | 4-Aminobenzoate + 6-hydroxymethyl-dihydropterin pyrophosphate → Dihydropteroate + Diphosphate | cytosol | 2.5.1.15 | ANFKBPLA_01052 | -
Dihydrofolate synthase | ATP + Dihydropteroate + L-Glutamate → ADP + 7,8-Dihydrofolate + H+ + Phosphate | cytosol | 6.3.2.12, 6.3.2.17 | ANFKBPLA_01792 | -
Dihydrofolate reductase | 7,8-Dihydrofolate + H+ + NADPH ⇌ NADP+ + 5,6,7,8-Tetrahydrofolate | cytosol | 1.5.1.3 | ANFKBPLA_01052 | -
1-deoxy-D-xylulose 5-phosphate synthase | Glyceraldehyde 3-phosphate + H+ + Pyruvate → CO2 + 1-deoxy-D-xylulose 5-phosphate | cytosol | 2.2.1.7 | ANFKBPLA_00544 | -
1-deoxy-D-xylulose reductoisomerase | 1-deoxy-D-xylulose 5-phosphate + H+ + NADPH → 2-C-methyl-D-erythritol 4-phosphate + NADP+ | cytosol | 1.1.1.267 | ANFKBPLA_00732 | -
Pyridoxine 5'-phosphate synthase | 1-deoxy-D-xylulose 5-phosphate + NAD+ + O-Phospho-4-hydroxy-L-threonine → CO2 + 2 H2O + H+ + NADH + Pyridoxine 5'-phosphate + Phosphate | cytosol | - | ANFKBPLA_00283 or (ANFKBPLA_00282 and ANFKBPLA_00283) | -
Pyridoxine 5'-phosphate oxidase | O2 + Pyridoxine 5'-phosphate → Hydrogen peroxide + Pyridoxal 5'-phosphate | cytosol | 1.4.3.5 | ANFKBPLA_00817 | -
D-alanine transaminase | D-Alanine + Pyridoxal 5'-phosphate → Pyridoxamine 5'-phosphate + Pyruvate | cytosol | - | - | -
Pyridoxamine 5'-phosphate oxidase | H2O + O2 + Pyridoxamine 5'-phosphate → Hydrogen peroxide + Ammonium + Pyridoxal 5'-phosphate | cytosol | 1.4.3.5 | ANFKBPLA_00817 | -
Thiazole phosphate synthesis | ATP + L-Cysteine + 1-deoxy-D-xylulose 5-phosphate + L-Tyrosine → 4-Hydroxy-benzyl alcohol + 4-Methyl-5-(2-phosphoethyl)-thiazole + L-Alanine + AMP + CO2 + H2O + H+ + Diphosphate | cytosol | - | ANFKBPLA_00106 or ANFKBPLA_00136 or ANFKBPLA_01503 or (ANFKBPLA_00106 and ANFKBPLA_00675) or (ANFKBPLA_00106 and ANFKBPLA_01503) | -
Thiamine-phosphate diphosphorylase | 2-Methyl-4-amino-5-hydroxymethylpyrimidine diphosphate + 4-Methyl-5-(2-phosphoethyl)-thiazole + H+ → Diphosphate + Thiamin monophosphate | cytosol | 2.5.1.3 | ANFKBPLA_00105 or ANFKBPLA_00653 | -
Thiamine-phosphate kinase | ATP + Thiamin monophosphate → ADP + Thiamine diphosphate | cytosol | 2.7.4.16 | ANFKBPLA_00136 | -
Thiamin pyrophosphatase | H2O + Thiamine diphosphate → H+ + Phosphate + Thiamin monophosphate | cytosol | 3.6.1.-, 3.6.1.15 | ANFKBPLA_01554 or ANFKBPLA_01722 | -
8-amino-7-oxononanoate synthase | L-Alanine + H+ + Pimeloyl-CoA ⇌ 8-Amino-7-oxononanoate + CO2 + CoA | cytosol | 2.3.1.47 | ANFKBPLA_00892 | -
Adenosylmethionine-8-amino-7-oxononanoate transaminase | 8-Amino-7-oxononanoate + S-Adenosyl-L-methionine ⇌ S-Adenosyl-4-methylthio-2-oxobutanoate + 7,8-Diaminononanoate | cytosol | 2.6.1.62 | ANFKBPLA_01451 | -
Dethiobiotin synthase | ATP + CO2 + 7,8-Diaminononanoate → ADP + Dethiobiotin + 3 H+ + Phosphate | cytosol | 6.3.3.3 | ANFKBPLA_01447 | -
Biotin synthase | Dethiobiotin + 2 Sulfur ⇌ Biotin + Hydrogen sulfide | cytosol | 2.8.1.6 | ANFKBPLA_00866 or ANFKBPLA_01872 | -
Biotin synthase | S-Adenosyl-L-methionine + Dethiobiotin + Sulfur → Biotin + 5'-Deoxyadenosine + H+ + L-Methionine | cytosol | 2.8.1.6 | ANFKBPLA_00866 | -
5'-deoxyadenosine nuclosidase | 5'-Deoxyadenosine + H2O → 5'-deoxyribose + Adenine | cytosol | - | - | -
Gamma-glutamylcysteine synthetase | ATP + L-Cysteine + L-Glutamate → ADP + Gamma-L-Glutamyl-L-cysteine + H+ + Phosphate | cytosol | 6.3.2.2 | ANFKBPLA_00807 | -
Glutathione synthetase | ATP + Gamma-L-Glutamyl-L-cysteine + Glycine → ADP + Reduced glutathione + H+ + Phosphate | cytosol | 6.3.2.3 | ANFKBPLA_01321 | -
Formaldehyde glutathione ligase (spontaneous) | Formaldehyde + Reduced glutathione ⇌ Hydroxymethylglutathione | cytosol | 4.4.1.22 | none (spontaneous) | -
Formaldehyde dehydrogenase | Hydroxymethylglutathione + NAD+ ⇌ S-Formylglutathione + H+ + NADH | cytosol | 1.1.1.284 | ANFKBPLA_00851 | -
S-Formylglutathione hydralase | S-Formylglutathione + H2O → Formate + Reduced glutathione + H+ | cytosol | 3.1.2.12 | ANFKBPLA_00852 | -
Glutathione oxidoreductase | Oxidized glutathione + H+ + NADPH ⇌ 2 Reduced glutathione + NADP+ | cytosol | 1.8.1.7 | ANFKBPLA_01297 | -
Glutamyl-tRNA synthetase | ATP + L-Glutamate + TRNA (Glu) → AMP + L-Glutamyl-tRNA(Glu) + Diphosphate | cytosol | 6.1.1.17, 6.1.1.24 | ANFKBPLA_00687 or ANFKBPLA_00783 or ANFKBPLA_01730 | -
Glutamyl-tRNA reductase | L-Glutamyl-tRNA(Glu) + H+ + NADPH → L-Glutamate 1-semialdehyde + NADP+ + TRNA (Glu) | cytosol | 1.2.1.70 | - | -
GSEALD | L-Glutamate 1-semialdehyde + H2O + NADP+ → L-Glutamate + 2 H+ + NADPH | cytosol | - | - | -
O-Phospho-4-hydroxy-L-threonine:2-oxoglutarate aminotransferase | L-Glutamate + 2-Oxo-3-hydroxy-4-phosphobutanoate ⇌ 2-Oxoglutarate + O-Phospho-4-hydroxy-L-threonine | cytosol | 2.6.1.52 | - | -
4-Hydroxy-L-threonine synthase | H2O + O-Phospho-4-hydroxy-L-threonine → 4-Hydroxy-L-threonine + Phosphate | cytosol | 4.2.3.1 | ANFKBPLA_01330 | -
4-Hydroxy-L-threonine kinase | 4-Hydroxy-L-threonine + ATP → ADP + H+ + O-Phospho-4-hydroxy-L-threonine | cytosol | 2.7.1 | - | -
Adenosyl cobinamide kinase | Adenosyl cobinamide + ATP → Adenosyl cobinamide phosphate + ADP + H+ | cytosol | 2.7.1.156 | ANFKBPLA_02319 | -
S-adenosylmethione:2-demthylmenaquinole methyltransferase (menaquinone 8) | 2-Demethylmenaquinol 8 + S-Adenosyl-L-methionine → S-Adenosyl-L-homocysteine + H+ + Menaquinol 8 | cytosol | 2.1.1.163 | ANFKBPLA_00120 or ANFKBPLA_01323 | -
4-amino-2-methyl-5-phosphomethylpyrimidine synthetase | 5-amino-1-(5-phospho-D-ribosyl)imidazole + H2O + NAD+ → 4-Amino-2-methyl-5-phosphomethylpyrimidine + 2 Formate + 3 H+ + NADH | cytosol | - | ANFKBPLA_00596 | -
Phosphomethylpyrimidine kinase | 4-Amino-2-methyl-5-phosphomethylpyrimidine + ATP → 2-Methyl-4-amino-5-hydroxymethylpyrimidine diphosphate + ADP | cytosol | 2.7.4.7 | ANFKBPLA_00653 | -
2-Methyl-4-amino-5-hydroxymethylpyrimidine diphosphatase | 2-Methyl-4-amino-5-hydroxymethylpyrimidine diphosphate + H2O → 4-Amino-2-methyl-5-phosphomethylpyrimidine + H+ + Phosphate | cytosol | - | ANFKBPLA_01554 | -
L-aspartate oxidase | L-Aspartate + Fumarate → H+ + Iminoaspartate + Succinate | cytosol | 1.5.99 | ANFKBPLA_02006 | -
Quinolinate synthase | Dihydroxyacetone phosphate + Iminoaspartate → 2 H2O + Phosphate + Quinolinate | cytosol | 2.5.1.72 | ANFKBPLA_02005 | -
Nicotinate-nucleotide diphosphorylase (carboxylating) | 2 H+ + 5-Phospho-alpha-D-ribose 1-diphosphate + Quinolinate → CO2 + Nicotinate D-ribonucleotide + Diphosphate | cytosol | 2.4.2.19 | ANFKBPLA_02007 | -
L-aspartate oxidase | L-Aspartate + O2 → Hydrogen peroxide + H+ + Iminoaspartate | cytosol | 1.4.3.16 | ANFKBPLA_02006 | -
4-(cytidine 5'-diphospho)-2-C-methyl-D-erythritol kinase | 4-(cytidine 5'-diphospho)-2-C-methyl-D-erythritol + ATP → 2-phospho-4-(cytidine 5'-diphospho)-2-C-methyl-D-erythritol + ADP + H+ | cytosol | 2.7.1.148 | ANFKBPLA_01073 | -
2-C-methyl-D-erythritol 2,4-cyclodiphosphate synthase | 2-phospho-4-(cytidine 5'-diphospho)-2-C-methyl-D-erythritol → 2-C-methyl-D-erythritol 2,4-cyclodiphosphate + CMP | cytosol | 4.6.1.12 | ANFKBPLA_00628 | -
2C-methyl-D-erythritol 2,4 cyclodiphosphate dehydratase | 2-C-methyl-D-erythritol 2,4-cyclodiphosphate + NADH → 1-hydroxy-2-methyl-2-(E)-butenyl 4-diphosphate + H2O + NAD+ | cytosol | - | ANFKBPLA_00079 | -
1-hydroxy-2-methyl-2-(E)-butenyl 4-diphosphate reductase (dmpp) | 1-hydroxy-2-methyl-2-(E)-butenyl 4-diphosphate + H+ + NADH → Dimethylallyl diphosphate + H2O + NAD+ | cytosol | 1.17.1.2 | ANFKBPLA_00974 or ANFKBPLA_02231 | -
Dimethylallyltranstransferase | Dimethylallyl diphosphate + Isopentenyl diphosphate → Geranyl diphosphate + Diphosphate | cytosol | 2.5.1.1 | ANFKBPLA_00545 or ANFKBPLA_00825 | -
Geranyltranstransferase | Geranyl diphosphate + Isopentenyl diphosphate → Farnesyl diphosphate + Diphosphate | cytosol | 2.5.1.10 | ANFKBPLA_00545 or ANFKBPLA_00825 | -
Heme O synthase | Farnesyl diphosphate + H2O + Protoheme → Heme O C49H56FeN4O5 + Diphosphate | cytosol | 2.5.1.- | ANFKBPLA_01325 | -
Octaprenyl pyrophosphate synthase | Farnesyl diphosphate + 5 Isopentenyl diphosphate → All-trans-Octaprenyl diphosphate + 5 Diphosphate | cytosol | 2.5.1.90 | ANFKBPLA_00825 | -
1,4-dihydroxy-2-naphthoate octaprenyltransferase | 1,4-Dihydroxy-2-naphthoate + All-trans-Octaprenyl diphosphate → 2-Demethylmenaquinone 8 + CO2 + H+ + Diphosphate | cytosol | - | - | -
S-adenosylmethione:2-demethylmenaquinone methyltransferase | 2-Demethylmenaquinone 8 + S-Adenosyl-L-methionine → S-Adenosyl-L-homocysteine + H+ + Menaquinone 8 | cytosol | - | ANFKBPLA_00120 | -
Hydroxybenzoate octaprenyltransferase | 4-Hydroxybenzoate + All-trans-Octaprenyl diphosphate → 3-Octaprenyl-4-hydroxybenzoate + Diphosphate | cytosol | 2.5.1.39 | - | -
Octaprenyl-hydroxybenzoate decarboxylase | 3-Octaprenyl-4-hydroxybenzoate + H+ → 2-Octaprenylphenol + CO2 | cytosol | 4.1.1.98 | - | -
2-Octaprenylphenol hydroxylase (NADPH) | 2-Octaprenylphenol + H+ + NADPH + O2 → 2-Octaprenyl-6-hydroxyphenol + H2O + NADP+ | cytosol | - | ANFKBPLA_01418 | -
Undecaprenyl diphosphate synthase | Farnesyl diphosphate + 8 Isopentenyl diphosphate + H+ → 8 Diphosphate + Undecaprenyl diphosphate | cytosol | 2.5.1.31 | ANFKBPLA_00730 | -
1-hydroxy-2-methyl-2-(E)-butenyl 4-diphosphate reductase (ipdp) | 1-hydroxy-2-methyl-2-(E)-butenyl 4-diphosphate + H+ + NADH → H2O + Isopentenyl diphosphate + NAD+ | cytosol | 1.17.1.2 | ANFKBPLA_00974 or ANFKBPLA_02231 | -
6-carboxyhexanoate-CoA ligase | ATP + CoA + Pimelate → AMP + Pimeloyl-CoA + Diphosphate | cytosol | 6.2.1.14 | - | -
Chorismate pyruvate lyase | Chorismate → 4-Hydroxybenzoate + Pyruvate | cytosol | 4.1.3.40 | - | -
Cob I yrinate a c diamide adenosyltransferase 1 | ATP + Cob-I-yrinate-a-c-diamide + H+ ⇌ Adenosyl-cobyrinate-a-c-diamide + Inorganic triphosphate | cytosol | - | ANFKBPLA_02898 | -
Cob I yrinate a c diamide adenosyltransferase 2 | ATP + Cob-I-yrinate-a-c-diamide + H2O → Adenosyl-cobyrinate-a-c-diamide + Phosphate + Diphosphate | cytosol | - | - | -
3,4-Dihydroxy-2-butanone-4-phosphate synthase | D-Ribulose 5-phosphate → 3,4-dihydroxy-2-butanone 4-phosphate + Formate | cytosol | 4.1.99.12 | ANFKBPLA_01221 | -
Riboflavin synthase | 4-(1-D-Ribitylamino)-5-aminouracil + 3,4-dihydroxy-2-butanone 4-phosphate → 6,7-Dimethyl-8-(1-D-ribityl)lumazine + 2 H2O + Phosphate | cytosol | 2.5.1.78, 2.5.1.9 | ANFKBPLA_01220 or ANFKBPLA_01222 or (ANFKBPLA_01220 and ANFKBPLA_01222) | -
Riboflavin synthase | 2 6,7-Dimethyl-8-(1-D-ribityl)lumazine → 4-(1-D-Ribitylamino)-5-aminouracil + Riboflavin C17H20N4O6 | cytosol | 2.5.1.9 | ANFKBPLA_01220 or ANFKBPLA_01222 or (ANFKBPLA_01220 and ANFKBPLA_01222) | -
Riboflavin kinase | ATP + Riboflavin C17H20N4O6 → ADP + FMN C17H19N4O9P + H+ | cytosol | 2.7.1.26 | ANFKBPLA_01751 | -
FMN adenylyltransferase | ATP + FMN C17H19N4O9P + H+ → FAD + Diphosphate | cytosol | 2.7.7.2 | ANFKBPLA_00708 or ANFKBPLA_01751 | -
2 3 dihydroxybenzoylserine hydrolase | 2,3-dihydroxybenzoylserine + H2O → 2,3-Dihydroxybenzoate + L-Serine | cytosol | - | - | -
2,3-dihydro-2,3-dihydroxybenzoate dehydrogenase | 2,3-Dihydro-2,3-dihydroxybenzoate + NAD+ ⇌ 2,3-Dihydroxybenzoate + H+ + NADH | cytosol | 1.3.1.28 | ANFKBPLA_00134 or ANFKBPLA_02669 or ANFKBPLA_02790 | -
1,4-dihydroxy-2-napthoyl-CoA synthase | H+ + O-Succinylbenzoyl-CoA → 1,4-dihydroxy-2-napthoyl-CoA + H2O | cytosol | - | - | -
1,4-dihydroxy-2-napthoyl-CoA thioesterase | 1,4-dihydroxy-2-napthoyl-CoA + H2O → CoA + 1,4-Dihydroxy-2-naphthoate + H+ | cytosol | - | ANFKBPLA_00643 | -
1-Deoxy-D-xylulose kinase | ATP + 1-deoxy-D-xylulose → ADP + 1-deoxy-D-xylulose 5-phosphate + H+ | cytosol | 2.7.1 | ANFKBPLA_00173 | -
Erythrose 4-phosphate dehydrogenase | D-Erythrose 4-phosphate + H2O + NAD+ ⇌ 4-Phospho-D-erythronate + 2 H+ + NADH | cytosol | 1.2.1.72 | ANFKBPLA_02421 | -
Erythronate 4-phosphate (4per) dehydrogenase | 4-Phospho-D-erythronate + NAD+ ⇌ H+ + NADH + 2-Oxo-3-hydroxy-4-phosphobutanoate | cytosol | 1.1.1.290 | - | -
GDP diphosphokinase | ATP + GDP → AMP + H+ + Guanosine 3',5'-bis(diphosphate) | cytosol | 2.7.6.5 | ANFKBPLA_00723 | -
Guanosine-3',5'-bis(diphosphate) 3'-diphosphatase | H2O + Guanosine 3',5'-bis(diphosphate) → GDP + Diphosphate | cytosol | 3.1.7.2 | ANFKBPLA_00723 | -
Glutathione hydralase (periplasmic) | Reduced glutathione + H2O → Cys Gly + L-Glutamate | periplasm | 3.4.19.13 | ANFKBPLA_00964 or ANFKBPLA_01050 or ANFKBPLA_02804 | -
GTP cyclohydrolase I | GTP + H2O → 2-Amino-4-hydroxy-6-(erythro-1,2,3-trihydroxypropyl)dihydropteridine triphosphate + Formate + H+ | cytosol | 3.5.4.16 | ANFKBPLA_01054 | -
Dihydroneopterin triphosphate pyrophosphatase | 2-Amino-4-hydroxy-6-(erythro-1,2,3-trihydroxypropyl)dihydropteridine triphosphate + H2O → Dihydroneopterin monophosphate + H+ + Diphosphate | cytosol | 3.6.1.67 | ANFKBPLA_00140 or ANFKBPLA_00455 or ANFKBPLA_00710 or ANFKBPLA_01554 | -
Dihydroneopterin monophosphate dephosphorylase | Dihydroneopterin monophosphate + H2O → Dihydroneopterin + Phosphate | cytosol | 3.6.1.- | ANFKBPLA_00140 or ANFKBPLA_00455 | -
Dihydroneopterin aldolase reversible | Dihydroneopterin ⇌ 6-hydroxymethyl dihydropterin + Glycolaldehyde | cytosol | 4.1.2.25 | - | -
GTP cyclohydrolase II (25drapp) | GTP + 3 H2O → 2,5-Diamino-6-(ribosylamino)-4-(3H)-pyrimidinone 5'-phosphate + Formate + 2 H+ + Diphosphate | cytosol | 3.5.4.25 | ANFKBPLA_01221 | -
Diaminohydroxyphosphoribosylaminopryrimidine deaminase (25drapp) | 2,5-Diamino-6-(ribosylamino)-4-(3H)-pyrimidinone 5'-phosphate + H2O + H+ → 5-Amino-6-(5'-phosphoribosylamino)uracil + Ammonium | cytosol | 3.5.4.26 | ANFKBPLA_01219 | -
5-amino-6-(5-phosphoribosylamino)uracil reductase | 5-Amino-6-(5'-phosphoribosylamino)uracil + H+ + NADPH → 5-Amino-6-(5'-phosphoribitylamino)uracil + NADP+ | cytosol | 1.1.1.193 | ANFKBPLA_01219 | -
Pyrimidine phosphatase | 5-Amino-6-(5'-phosphoribitylamino)uracil + H2O → 4-(1-D-Ribitylamino)-5-aminouracil + Phosphate | cytosol | 3.1.3.-, 3.1.3.104 | ANFKBPLA_01222 | -
GTP diphosphokinase | ATP + GTP → AMP + Guanosine 3'-diphosphate 5'-triphosphate + H+ | cytosol | 2.7.6.5 | ANFKBPLA_00723 | -
Guanosine 3'-diphosphate 5'-triphosphate 3'-diphosphatase | Guanosine 3'-diphosphate 5'-triphosphate + H2O → GTP + Diphosphate | cytosol | 3.1.7.2 | ANFKBPLA_00723 | -
Hydroxymethylpyrimidine kinase (ATP) | 4-Amino-5-hydroxymethyl-2-methylpyrimidine + ATP → 4-Amino-2-methyl-5-phosphomethylpyrimidine + ADP + H+ | cytosol | 2.7.1.49 | ANFKBPLA_00653 | -
Isochorismate synthase | Chorismate ⇌ Isochorismate | cytosol | 5.4.4.2 | - | -
Isochorismatase | H2O + Isochorismate → 2,3-Dihydro-2,3-dihydroxybenzoate + Pyruvate | cytosol | 3.3.2.1 | ANFKBPLA_02887 | -
NAD diphosphatase | H2O + NAD+ → AMP + 2 H+ + NMN | cytosol | 3.6.1.22, 3.6.1.9 | ANFKBPLA_01248 or ANFKBPLA_02242 | -
Nicotinamide-nucleotide adenylyltransferase | ATP + H+ + NMN → NAD+ + Diphosphate | cytosol | 2.7.7.1, 2.7.7.18 | - | -
Nicotinamide-nucleotide amidase | H2O + NMN → Ammonium + Nicotinate D-ribonucleotide | cytosol | 3.5.1.42 | ANFKBPLA_00227 | -
NMN nucleosidase | H2O + NMN → H+ + Nicotinamide + Alpha-D-Ribose 5-phosphate | cytosol | 3.2.2.14 | ANFKBPLA_01246 | -
Nicotinamidase | H2O + Nicotinamide → Nicotinate + Ammonium | cytosol | 3.5.1.19 | ANFKBPLA_00582 or ANFKBPLA_02240 or ANFKBPLA_02887 | -
NAD kinase | ATP + NAD+ → ADP + H+ + NADP+ | cytosol | 2.7.1.23 | ANFKBPLA_00372 | -
NAD nucleosidase | H2O + NAD+ → ADPribose + H+ + Nicotinamide | cytosol | 3.2.2.5, 3.2.2.6, 3.5.1.- | - | -
Porphobilinogen synthase | 2 5-Amino-4-oxopentanoate → 2 H2O + H+ + Porphobilinogen | cytosol | 4.2.1.24 | ANFKBPLA_00214 | -
Hydroxymethylbilane synthase | H2O + 4 Porphobilinogen → Hydroxymethylbilane + 4 Ammonium | cytosol | 2.5.1.61, 4.3.1.8 | ANFKBPLA_01344 | -
Uroporphyrinogen-III synthase | Hydroxymethylbilane → H2O + Uroporphyrinogen III | cytosol | 4.2.1.75 | - | -
Uroporphyrinogen methyltransferase | 2 S-Adenosyl-L-methionine + Uroporphyrinogen III → 2 S-Adenosyl-L-homocysteine + Dihydrosirohydrochlorin + H+ | cytosol | 2.1.1.107 | ANFKBPLA_00901 | -
Sirohydrochlorin dehydrogenase (NAD) | Dihydrosirohydrochlorin + NAD+ → H+ + NADH + Sirohydrochlorin | cytosol | 1.3.1.76 | ANFKBPLA_00901 | -
Sirohydrochlorin ferrochelatase | Fe2+ + Sirohydrochlorin → 3 H+ + Siroheme | cytosol | 4.99.1.4 | ANFKBPLA_00901 | -
Uroporphyrinogen decarboxylase (uroporphyrinogen III) | 4 H+ + Uroporphyrinogen III → 4 CO2 + Coproporphyrinogen III | cytosol | 4.1.1.37 | ANFKBPLA_01170 | -
Coproporphyrinogen oxidase (O2 required) | Coproporphyrinogen III + 2 H+ + O2 → 2 CO2 + 2 H2O + Protoporphyrinogen IX | cytosol | 1.3.3.3 | ANFKBPLA_01105 or ANFKBPLA_01354 | -
Protoporphyrinogen oxidase (aerobic) | 1.5 O2 + Protoporphyrinogen IX → 3 H2O + Protoporphyrin | cytosol | 1.3.3.4 | ANFKBPLA_00083 or ANFKBPLA_01172 | -
Ferrochelatase | Fe2+ + Protoporphyrin → 2 H+ + Protoheme | cytosol | 4.99.1.1 | ANFKBPLA_01548 | -
Tyrosine lyase | S-Adenosyl-L-methionine + NADPH + L-Tyrosine → P-Cresol + 5'-Deoxyadenosine + Dehydroglycine + H+ + L-Methionine + NADP+ | cytosol | 4.1.99.19 | ANFKBPLA_00106 | -
3-methyl-2-oxobutanoate hydroxymethyltransferase | 3-Methyl-2-oxobutanoate + H2O + 5,10-Methylenetetrahydrofolate → 2-Dehydropantoate + 5,6,7,8-Tetrahydrofolate | cytosol | 2.1.2.11 | - | -
2-dehydropantoate 2-reductase | 2-Dehydropantoate + H+ + NADPH → NADP+ + (R)-Pantoate | cytosol | 1.1.1.169 | ANFKBPLA_02522 | -
Pantothenate synthase | Beta-Alanine + ATP + (R)-Pantoate → AMP + H+ + (R)-Pantothenate + Diphosphate | cytosol | 6.3.2.1 | ANFKBPLA_00973 | -
Pantothenate kinase | ATP + (R)-Pantothenate → D-4'-Phosphopantothenate + ADP + H+ | cytosol | 2.7.1.33 | ANFKBPLA_00030 | -
Phosphopantothenate-cysteine ligase | D-4'-Phosphopantothenate + CTP + L-Cysteine → N-((R)-4-Phosphopantothenoyl)-L-cysteine + CMP + H+ + Diphosphate | cytosol | 6.3.2.5 | ANFKBPLA_00121 | -
Phosphopantothenoylcysteine decarboxylase | N-((R)-4-Phosphopantothenoyl)-L-cysteine + H+ → CO2 + Pantetheine 4'-phosphate | cytosol | 4.1.1.36 | ANFKBPLA_00121 | -
Pantetheine-phosphate adenylyltransferase | ATP + H+ + Pantetheine 4'-phosphate → Dephospho-CoA + Diphosphate | cytosol | 2.7.7.3 | ANFKBPLA_02629 | -
Dephospho-CoA kinase | ATP + Dephospho-CoA → ADP + CoA + H+ | cytosol | 2.7.1.24 | ANFKBPLA_00791 | -